CHCC5614 (Chrats-Melkonian/mi_cheese): Inorganic Ion Transport and Metabolism
Organism: an organism or community that the file does not name
25 reactions and 19 genes.
The model file names no subsystems; reactions are grouped by the subsystem or pathway that their identifiers have in BiGG, VMH, KEGG or MetaCyc, so a group may be only a fragment of its pathway.

1. Arsenate reductase (ASR), EC 1.20.4.1
   Arsenate + 2 Reduced glutathione => Arsenite + Oxidized glutathione + H2O  (cytosol)
   Genes: CHCC5614_ID_27_55

2. Cadmium (+2) transport in via permease (no H+) (CD2tpp)
   Cadmium [periplasm] => Cadmium [cytosol]

3. Chloride transport out via proton antiport (2:1) (periplasm) (CLt3_2pp)
   H+ [cytosol] + 2 Chloride [periplasm] => 2 Chloride [cytosol] + H+ [periplasm]
   Genes: CHCC5614_ID_23_21 or CHCC5614_ID_28_7

4. Cuprous Oxidase (Cu+1) (CU1Opp), EC 1.16.3
   4 Cu+ + 4 H+ + O2 => 4 Cu2+ + 2 H2O  (periplasm)
   Genes: CHCC5614_ID_91_1

5. Copper transport in via permease (no H+) (CU2tpp)
   Cu2+ [periplasm] => Cu2+ [cytosol]

6. Fe-enterobactin transport via ABC system (periplasm) (FEENTERabcpp), EC 3.6.3.34
   ATP [cytosol] + H2O [cytosol] + Fe-enterobactin [periplasm] => ADP [cytosol] + Fe-enterobactin [cytosol] + H+ [cytosol] + Phosphate [cytosol]
   Genes: CHCC5614_ID_10_17

7. Fe-enterobactin reduction (Fe(III)-unloading) (FEENTERR1)
   FADH2 + 2 Fe-enterobactin => 2 Enterochelin + FAD + 2 Fe2+ + 2 H+  (cytosol)

8. Enterochelin transport (secretion periplasm) (FEENTERtex)
   Enterochelin [periplasm] + H+ [periplasm] => H+ [cytosol] + Enterochelin [extracellular space]

9. Ferroxidase (FEROpp), EC 1.16.3.1
   4 Fe2+ + 4 H+ + O2 => 4 Fe3+ + 2 H2O  (periplasm)
   Genes: CHCC5614_ID_91_1

10. Potassium transport in via proton symport (periplasm) (Kt2pp)
   H+ [periplasm] + Potassium [periplasm] => H+ [cytosol] + Potassium [cytosol]
   Genes: CHCC5614_ID_1_25 or CHCC5614_ID_1_27

11. Magnesium (Mg+2) transport in/out via proton antiport (periplasm) (MG2t3_2pp)
   2 H+ [cytosol] + Magnesium [periplasm] <=> Magnesium [cytosol] + 2 H+ [periplasm]

12. Magnesium (Mg+2) ABC transporter (ubtake, periplasm) (MG2uabcpp), EC 3.6.3.2
   ATP [cytosol] + H2O [cytosol] + Magnesium [periplasm] => ADP [cytosol] + H+ [cytosol] + Magnesium [cytosol] + Phosphate [cytosol]
   Genes: CHCC5614_ID_18_7 or CHCC5614_ID_30_22

13. Ammonia reversible transport (periplasm) (NH4tpp)
   Ammonium [periplasm] <=> Ammonium [cytosol]
   Genes: CHCC5614_ID_41_11 (can also be spontaneous)

14. O2 transport via diffusion (periplasm) (O2tpp)
   O2 [periplasm] <=> O2 [cytosol]
   Genes: none (spontaneous)

15. Phosphate transport via ABC system (uptake, periplasm) (PIuabcpp), EC 3.6.3.27
   ATP [cytosol] + H2O [cytosol] + Phosphate [periplasm] => ADP [cytosol] + H+ [cytosol] + 2 Phosphate [cytosol]
   Genes: CHCC5614_ID_3_3 or CHCC5614_ID_3_4

16. Salmochelin S4 Fe III transport via ABC system periplasm (SALCHS4FEabcpp)
   ATP [cytosol] + H2O [cytosol] + Salmochelin-S4-Fe-III [periplasm] => ADP [cytosol] + H+ [cytosol] + Phosphate [cytosol] + Salmochelin-S4-Fe-III [cytosol]
   Genes: CHCC5614_ID_10_17 or CHCC5614_ID_31_11

17. Salmochelin S4 Fe III reduction Fe III unloading (SALCHS4FER1)
   FADH2 + 2 Salmochelin-S4-Fe-III => FAD + 2 Fe2+ + 2 H+ + 2 Salmochelin-S4  (cytosol)

18. Salmochelin S4 transport secretion periplasm (SALCHS4tex)
   H+ [periplasm] + Salmochelin-S4 [periplasm] => H+ [cytosol] + Salmochelin-S4 [extracellular space]

19. Sulfate transport via ABC system (periplasm) (SULabcpp), EC 3.6.3.25
   ATP [cytosol] + H2O [cytosol] + Sulfate [periplasm] => ADP [cytosol] + H+ [cytosol] + Phosphate [cytosol] + Sulfate [cytosol]
   Genes: CHCC5614_ID_40_19 or CHCC5614_ID_8_23

20. Thiosulfate transport via ABC system (periplasm) (TSULabcpp), EC 3.6.3.25
   ATP [cytosol] + H2O [cytosol] + Thiosulfate [periplasm] => ADP [cytosol] + H+ [cytosol] + Phosphate [cytosol] + Thiosulfate [cytosol]
   Genes: CHCC5614_ID_40_19

21. Zinc (Zn+2) transport via ABC system (periplasm) (ZNabcpp), EC 3.6.3.5
   ATP [cytosol] + H2O [cytosol] + Zinc [periplasm] => ADP [cytosol] + H+ [cytosol] + Phosphate [cytosol] + Zinc [cytosol]
   Genes: CHCC5614_ID_34_3 or CHCC5614_ID_66_11

22. Cobalt (Co+2) ABC transporter (periplasm) (COBALT2abcpp)
   ATP [cytosol] + Co2+ [cytosol] + H2O [cytosol] => ADP [cytosol] + H+ [cytosol] + Phosphate [cytosol] + Co2+ [periplasm]
   Genes: CHCC5614_ID_55_22

23. Cobalt II transport via ABC system periplasm I (Cobalt2abcppI)
   ATP [cytosol] + H2O [cytosol] + Co2+ [periplasm] => ADP [cytosol] + Co2+ [cytosol] + H+ [cytosol] + Phosphate [cytosol]
   Genes: CHCC5614_ID_41_50

24. Nickle (Ni+2) transport out via proton antiport (periplasm) (NI2t3pp)
   Nickel [cytosol] + H+ [periplasm] => H+ [cytosol] + Nickel [periplasm]

25. Nickel transport via ABC system (uptake, periplasm) (NI2uabcpp), EC 3.6.3.24
   ATP [cytosol] + H2O [cytosol] + Nickel [periplasm] => ADP [cytosol] + H+ [cytosol] + Nickel [cytosol] + Phosphate [cytosol]
   Genes: CHCC5614_ID_18_7 or CHCC5614_ID_41_50

Genes: CHCC5614_ID_27_55, CHCC5614_ID_23_21, CHCC5614_ID_28_7, CHCC5614_ID_55_22, CHCC5614_ID_41_50, CHCC5614_ID_91_1, CHCC5614_ID_10_17, CHCC5614_ID_1_25, CHCC5614_ID_1_27, CHCC5614_ID_18_7, CHCC5614_ID_30_22, CHCC5614_ID_41_11, CHCC5614_ID_3_3, CHCC5614_ID_3_4, CHCC5614_ID_31_11, CHCC5614_ID_40_19, CHCC5614_ID_8_23, CHCC5614_ID_34_3, CHCC5614_ID_66_11